BiGGr 2605619_6: Glycerophospholipid metabolism
Organism: Escherichia coli O16:H48 (genome 2605619.6)
39 reactions and 11 genes.
The model file names no subsystems; reactions are grouped by the subsystem or pathway that their identifiers have in BiGG, VMH, KEGG or MetaCyc, so a group may be only a fragment of its pathway.

1. Glycerophosphodiester phosphodiesterase (Glycerophosphocholine) (GPDDA1), EC 3.1.4.2, 3.1.4.46
   choline alfoscerate + water → choline + sn-glycerol 3-phosphate(2-) + hydron  (cytosol)
   Genes: KBFNKLDD_00266
   Rhea 16061

2. CDP-diacylglycerol synthetase (n-C16:0) (DASYN160), EC 2.7.7.41
   CTP(4-) + hydron + 1,2-dihexadecanoyl-sn-glycerol-3-phosphate(2-) → CDP-dipalmitoyl-sn-glycerol(2-) + diphosphate(3-)  (cytosol)
   Genes: KBFNKLDD_03585

3. CDP-Diacylglycerol pyrophostatase (n-C16:0) (CDAPPA160), EC 3.6.1.26
   CDP-dipalmitoyl-sn-glycerol(2-) + water → cytidine 5'-monophosphate(2-) + 2 hydron + 1,2-dihexadecanoyl-sn-glycerol-3-phosphate(2-)  (cytosol)
   Genes: KBFNKLDD_04256

4. aldose reductase (acetol) (ALR4x)
   hydroxyacetone + hydron + NADH(2-) → (R)-propane-1,2-diol + NAD(1-)  (cytosol)
   Genes: KBFNKLDD_04229

5. Phosphatidate phosphatase (n-C16:0) (PAPA160), EC 3.1.3.4
   water + 1,2-dihexadecanoyl-sn-glycerol-3-phosphate(2-) → 1,2-dipalmitoyl-sn-glycerol + hydrogenphosphate  (cytosol)
   Genes: KBFNKLDD_02440
   Rhea 43236

6. diacylglycerol kinase (n-C16:0) (DAGK160), EC 2.7.1.107
   1,2-dipalmitoyl-sn-glycerol + ATP(4-) → ADP(3-) + hydron + 1,2-dihexadecanoyl-sn-glycerol-3-phosphate(2-)  (cytosol)
   Genes: KBFNKLDD_04128
   Rhea 63324

7. Glycerophosphodiester phosphodiesterase (Glycerophosphoinositol) (GPDDA5), EC 3.1.4.44
   1-(sn-glycero-3-O-phosphonato)-1D-myo-inositol + water → sn-glycerol 3-phosphate(2-) + hydron + myo-inositol  (cytosol)
   Genes: KBFNKLDD_00266
   Rhea 16501

8. Glycerophosphodiester phosphodiesterase (Glycerophosphocholine) (GPDDA1pp), EC 3.1.4.2, 3.1.4.46
   choline alfoscerate + water → choline + sn-glycerol 3-phosphate(2-) + hydron  (periplasm)
   Genes: KBFNKLDD_01469
   Rhea 16061

9. Glycerophosphodiester phosphodiesterase (Glycerophosphoinositol) (GPDDA5pp), EC 3.1.4.44
   1-(sn-glycero-3-O-phosphonato)-1D-myo-inositol + water → sn-glycerol 3-phosphate(2-) + hydron + myo-inositol  (periplasm)
   Genes: KBFNKLDD_01469
   Rhea 16501

10. Glycerophosphodiester phosphodiesterase (Glycerophosphoserine) (GPDDA3pp), EC 3.1.4.46
   sn-glycero-3-phosphoserine(1-) + water → sn-glycerol 3-phosphate(2-) + hydron + L-serine  (periplasm)
   Genes: KBFNKLDD_01469
   Rhea 29875

11. Glycerophosphodiester phosphodiesterase (Glycerophosphoglycerol) (GPDDA4), EC 3.1.4.46
   sn-glycero-3-phosphoglycerol(1-) + water → sn-glycerol 3-phosphate(2-) + glycerol + hydron  (cytosol)
   Genes: KBFNKLDD_00266
   Rhea 29907

12. Lysophospholipase L2 (2-acylglycerophosphoethanolamine, n-C14:0) (LPLIPAL2E140)
   PE(0:0/14:0) + water → glycerophosphatidylethanolamine + hydron + tetradecanoate  (cytosol)
   Genes: KBFNKLDD_04350

13. Glycerophosphodiester phosphodiesterase (Glycerophosphoethanolamine) (GPDDA2), EC 3.1.4.2, 3.1.4.46
   glycerophosphatidylethanolamine + water → ethanolaminium(1+) + sn-glycerol 3-phosphate(2-) + hydron  (cytosol)
   Genes: KBFNKLDD_00266

14. Phospholipase A1 (phosphatidylethanolamine, n-C16:0) (periplasm) (PLIPA1E160pp), EC 3.1.1.32
   water + 1,2-dihexadecanoyl-sn-glycero-3-phosphoethanolamine zwitterion → 2-hexadecanoyl-sn-glycero-3-phosphoethanolamine zwitterion + hydron + hexadecanoate  (periplasm)
   Genes: KBFNKLDD_04354

15. Lysophospholipase L2 (2-acylglycerophosphoethanolamine, n-C18:0) (LPLIPAL2E180), EC 3.1.1.5
   2-octadecanoyl-sn-glycero-3-phosphoethanolamine + water → glycerophosphatidylethanolamine + hydron + octadecanoate  (cytosol)
   Genes: KBFNKLDD_04350

16. 2-acyl-glycerophospho-ethanolamine acyltransferase (n-C18:0) (2AGPEAT180), EC 2.3.1.40
   2-octadecanoyl-sn-glycero-3-phosphoethanolamine + ATP(4-) + octadecanoate → adenosine 5'-monophosphate(2-) + 1,2-distearoylphosphatidylethanolamine zwitterion + diphosphate(3-)  (cytosol)
   Genes: KBFNKLDD_00874

17. Phospholipase A1 (phosphatidylethanolamine, n-C18:0) (periplasm) (PLIPA1E180pp), EC 3.1.1.32
   water + 1,2-distearoylphosphatidylethanolamine zwitterion → 2-octadecanoyl-sn-glycero-3-phosphoethanolamine + hydron + octadecanoate  (periplasm)
   Genes: KBFNKLDD_04354

18. Phosphatidate phosphatase (periplasmic, n-C14:0) (PAPA140pp)
   water + 1,2-dimyrsitoylphosphatidate(2-) → 1,2 ditetradecanoylglycerol + hydrogenphosphate  (periplasm)
   Genes: KBFNKLDD_02440

19. Phosphatidate phosphatase (periplasmic, n-C16:0) (PAPA160pp), EC 3.1.3.4
   water + 1,2-dihexadecanoyl-sn-glycerol-3-phosphate(2-) → 1,2-dipalmitoyl-sn-glycerol + hydrogenphosphate  (periplasm)
   Genes: KBFNKLDD_02440
   Rhea 43236

20. Glycerophosphodiester phosphodiesterase (Glycerophosphoserine) (GPDDA3), EC 3.1.4.46
   sn-glycero-3-phosphoserine(1-) + water → sn-glycerol 3-phosphate(2-) + hydron + L-serine  (cytosol)
   Genes: KBFNKLDD_00266
   Rhea 29875

21. Lysophospholipase L1 (2-acylglycerophosphoglycerol, n-C18:0) (periplasm) (LPLIPAL1G180pp)
   1-octadecanoyl-sn-glycero-3-phospho-(1'-sn-glycerol)(1-) + water → sn-glycero-3-phosphoglycerol(1-) + hydron + octadecanoate  (periplasm)
   Genes: KBFNKLDD_03294

22. Glycerophosphodiester phosphodiesterase (Glycerophosphoglycerol) (GPDDA4pp), EC 3.1.4.46
   sn-glycero-3-phosphoglycerol(1-) + water → sn-glycerol 3-phosphate(2-) + glycerol + hydron  (periplasm)
   Genes: KBFNKLDD_01469
   Rhea 29907

23. Lysophospholipase L1 (2-acylglycerophosphoglycerol, n-C16:0) (periplasm) (LPLIPAL1G160pp)
   1-hexadecanoyl-sn-glycero-3-phospho-(1'-sn-glycerol)(1-) + water → sn-glycero-3-phosphoglycerol(1-) + hydron + hexadecanoate  (periplasm)
   Genes: KBFNKLDD_03294

24. Phospholipase A2 (phosphatidylethanolamine, n-C16:0) (periplasm) (PLIPA2E160pp)
   water + 1,2-dihexadecanoyl-sn-glycero-3-phosphoethanolamine zwitterion → 1-hexadecanoyl-sn-glycero-3-phosphoethanolamine zwitterion + hydron + hexadecanoate  (periplasm)
   Genes: KBFNKLDD_04354
   Rhea 62100

25. Lysophospholipase L1 (2-acylglycerophosphoethanolamine, n-C16:0) (periplasm) (LPLIPAL1E160pp)
   1-hexadecanoyl-sn-glycero-3-phosphoethanolamine zwitterion + water → glycerophosphatidylethanolamine + hydron + hexadecanoate  (periplasm)
   Genes: KBFNKLDD_03294

26. Glycerophosphodiester phosphodiesterase (Glycerophosphoethanolamine) (GPDDA2pp), EC 3.1.4.2, 3.1.4.46
   glycerophosphatidylethanolamine + water → ethanolaminium(1+) + sn-glycerol 3-phosphate(2-) + hydron  (periplasm)
   Genes: KBFNKLDD_01469

27. Lysophospholipase L1 (2-acylglycerophosphotidate, n-C18:0) (periplasm) (LPLIPAL1A180pp), EC 3.1.1.5
   1-stearoyl-sn-glycero-3-phosphate(2-) + water → sn-glycerol 3-phosphate(2-) + hydron + octadecanoate  (periplasm)
   Genes: KBFNKLDD_03294

28. Lysophospholipase L1 (2-acylglycerophosphoethanolamine, n-C14:0) (periplasm) (LPLIPAL1E140pp)
   1-myristoyl-sn-glycero-3-phosphoethanolamine zwitterion + water → glycerophosphatidylethanolamine + hydron + tetradecanoate  (periplasm)
   Genes: KBFNKLDD_03294

29. Lysophospholipase L1 (2-acylglycerophosphoglycerol, n-C14:0) (periplasm) (LPLIPAL1G140pp)
   1-tetradecanoyl-sn-glycero-3-phospho-(1'-sn-glycerol)(1-) + water → sn-glycero-3-phosphoglycerol(1-) + hydron + tetradecanoate  (periplasm)
   Genes: KBFNKLDD_03294

30. Lysophospholipase L2 (2-acylglycerophosphoethanolamine, n-C16:0) (LPLIPAL2E160), EC 3.1.1.5
   2-hexadecanoyl-sn-glycero-3-phosphoethanolamine zwitterion + water → glycerophosphatidylethanolamine + hydron + hexadecanoate  (cytosol)
   Genes: KBFNKLDD_04350

31. 2-acyl-glycerophospho-ethanolamine acyltransferase (n-C16:0) (2AGPEAT160), EC 2.3.1.40
   2-hexadecanoyl-sn-glycero-3-phosphoethanolamine zwitterion + ATP(4-) + hexadecanoate → adenosine 5'-monophosphate(2-) + 1,2-dihexadecanoyl-sn-glycero-3-phosphoethanolamine zwitterion + diphosphate(3-)  (cytosol)
   Genes: KBFNKLDD_00874

32. Phospholipase A2 (phosphatidate, n-C16:0) (periplasm) (PLIPA2A160pp), EC 3.1.1.4
   water + 1,2-dihexadecanoyl-sn-glycerol-3-phosphate(2-) → 1-palmitoyl-sn-glycerol 3-phosphate(2-) + hydron + hexadecanoate  (periplasm)
   Genes: KBFNKLDD_04354
   Rhea 63304

33. Lysophospholipase L1 (2-acylglycerophosphotidate, n-C16:0) (periplasm) (LPLIPAL1A160pp), EC 3.1.1.5
   1-palmitoyl-sn-glycerol 3-phosphate(2-) + water → sn-glycerol 3-phosphate(2-) + hydron + hexadecanoate  (periplasm)
   Genes: KBFNKLDD_03294
   Rhea 49092

34. Lysophospholipase L1 (2-acylglycerophosphotidate, n-C12:0) (periplasm) (LPLIPAL1A120pp), EC 3.1.1.5
   1-lauroyl-sn-glycerol 3-phosphate(2-) + water → dodecanoate + sn-glycerol 3-phosphate(2-) + hydron  (periplasm)
   Genes: KBFNKLDD_03294

35. Lysophospholipase L1 (2-acylglycerophosphoethanolamine, n-C12:0) (periplasm) (LPLIPAL1E120pp)
   PE(12:0/0:0) + water → dodecanoate + glycerophosphatidylethanolamine + hydron  (periplasm)
   Genes: KBFNKLDD_03294

36. Phospholipase A2 (phosphatidylethanolamine, n-C18:0) (periplasm) (PLIPA2E180pp)
   water + 1,2-distearoylphosphatidylethanolamine zwitterion → 1-stearoyl-sn-glycero-3-phosphoethanolamine + hydron + octadecanoate  (periplasm)
   Genes: KBFNKLDD_04354

37. Lysophospholipase L1 (2-acylglycerophosphoethanolamine, n-C18:0) (periplasm) (LPLIPAL1E180pp)
   1-stearoyl-sn-glycero-3-phosphoethanolamine + water → glycerophosphatidylethanolamine + hydron + octadecanoate  (periplasm)
   Genes: KBFNKLDD_03294

38. diacylglycerol kinase (n-C14:0) (DAGK140)
   1,2 ditetradecanoylglycerol + ATP(4-) → ADP(3-) + hydron + 1,2-dimyrsitoylphosphatidate(2-)  (cytosol)
   Genes: KBFNKLDD_04128

39. Phosphatidate phosphatase (n-C14:0) (PAPA140)
   water + 1,2-dimyrsitoylphosphatidate(2-) → 1,2 ditetradecanoylglycerol + hydrogenphosphate  (cytosol)
   Genes: KBFNKLDD_02440

Genes: KBFNKLDD_00266, KBFNKLDD_01469, KBFNKLDD_04350, KBFNKLDD_04354, KBFNKLDD_00874, KBFNKLDD_03585, KBFNKLDD_02440, KBFNKLDD_04256, KBFNKLDD_04229, KBFNKLDD_03294, KBFNKLDD_04128